Model Exported from COBRA Toolbox (segrelab/Prochlorococcus_Model): Histidine metabolism
Organism: Prochlorococcus marinus subsp. pastoris str. CCMP1986
9 reactions and 10 genes.

- ATP + 5-Phospho-alpha-D-ribose 1-diphosphate → Diphosphate + 1-(5-Phospho-D-ribosyl)-ATP in the cytoplasm. 1-(5-phospho-D-ribosyl)-ATP:diphosphate phospho-alpha-D-ribosyl-transferase, encoded by COBRAProtein216 and COBRAProtein327.
- H2O + 1-(5-Phospho-D-ribosyl)-ATP → Diphosphate + Phosphoribosyl-AMP in the cytoplasm. Phosphoribosyl-ATP pyrophosphohydrolase, encoded by COBRAProtein222.
- H2O + Phosphoribosyl-AMP → 5-(5-Phospho-D-ribosylaminoformimino)-1-(5-phosphoribosyl)-imidazole-4-carboxamide in the cytoplasm. 1-(5-phospho-D-ribosyl)-AMP 1,6-hydrolase, encoded by COBRAProtein222.
- 5-(5-Phospho-D-ribosylaminoformimino)-1-(5-phosphoribosyl)-imidazole-4-carboxamide ⇌ N-(5-Phospho-D-1-ribulosylformimino)-5-amino-1-(5-phospho-D-ribosyl)-4-imidazolecarboxamide in the cytoplasm. N-(5-phospho-D-ribosylformimino)-5-amino-1-, encoded by COBRAProtein296.
- L-Glutamine + N-(5-Phospho-D-1-ribulosylformimino)-5-amino-1-(5-phospho-D-ribosyl)-4-imidazolecarboxamide ⇌ L-Glutamate + D-erythro-1-(Imidazol-4-yl)glycerol 3-phosphate + 1-(5-Phosphoribosyl)-5-amino-4-imidazolecarboxamide in the cytoplasm. Imidazole glycerol phosphate synthase, encoded by COBRAProtein165 and COBRAProtein369.
- D-erythro-1-(Imidazol-4-yl)glycerol 3-phosphate → H2O + 3-(Imidazol-4-yl)-2-oxopropyl phosphate in the cytoplasm. D-erythro-1-(Imidazol-4-yl)glycerol 3-phosphate hydro-lyase, encoded by COBRAProtein114.
- 2-Oxoglutarate + L-Histidinol phosphate ⇌ L-Glutamate + 3-(Imidazol-4-yl)-2-oxopropyl phosphate in the cytoplasm. 5-Amino-2-oxopentanoate:2-oxoglutarate aminotransferase, encoded by COBRAProtein73 and COBRAProtein80.
- H2O + L-Histidinol phosphate → Orthophosphate + L-Histidinol in the cytoplasm. L-Histidinol-phosphate phosphohydrolase, no gene assigned.
- H2O + 2 NAD+ + L-Histidinol → 2 NADH + 2 H+ + L-Histidine in the cytoplasm. L-histidinol:NAD+ oxidoreductase, encoded by COBRAProtein491 and COBRAProtein222 and COBRAProtein222.

Genes: COBRAProtein216, COBRAProtein327, COBRAProtein491, COBRAProtein222, COBRAProtein73, COBRAProtein80, COBRAProtein114, COBRAProtein165, COBRAProtein369, COBRAProtein296